# Steroid degradation - Amycolatopsis sp. DSM 110486
KEGG pathway amyd00984
Organism: Amycolatopsis sp. DSM 110486 (Prokaryotes > Bacteria > Actinomycetota > Amycolatopsis)
Genes are placed on KEGG's reference pathway by orthology. The organism may not use every step.
Only part of this genome's gene assignments is listed here.
Class: Metabolism > Xenobiotics biodegradation and metabolism

## Reactions
* 3-[(3aS,4S,7aS)-7a-Methyl-1,5-dioxo-octahydro-1H-inden-4-yl]propanoate => 3-[(3aS,4S,7aS)-7a-Methyl-1,5-dioxo-octahydro-1H-inden-4-yl]propanoyl-CoA. ATP + 3-[(3aS,4S,7aS)-7a-Methyl-1,5-dioxo-octahydro-1H-inden-4-yl]propanoate + CoA <=> AMP + Diphosphate + 3-[(3aS,4S,7aS)-7a-Methyl-1,5-dioxo-octahydro-1H-inden-4-yl]propanoyl-CoA (R10769, EC 6.2.1.41). Catalysed by HIP---CoA ligase: K1T34_30735.
* 3-[(3aS,4S,5R,7aS)-5-Hydroxy-7a-methyl-1-oxooctahydro-1H-inden-4-yl]-3-oxopropanoyl-CoA => Acetyl-CoA + (3aS,4S,5R,7aS)-5-Hydroxy-7a-methyl-1-oxooctahydro-1H-indene-4-carboxyl-CoA. 3-[(3aS,4S,5R,7aS)-5-Hydroxy-7a-methyl-1-oxooctahydro-1H-inden-4-yl]-3-oxopropanoyl-CoA + CoA <=> (3aS,4S,5R,7aS)-5-Hydroxy-7a-methyl-1-oxooctahydro-1H-indene-4-carboxyl-CoA + Acetyl-CoA (R13479, EC 2.3.1.16). Catalysed by acetyl-CoA acyltransferase: K1T34_30920.
* 9-Carboxy-6-methyl-3,7-dioxononanoyl-CoA => Acetyl-CoA + 7-Carboxy-4-methyl-5-oxoheptanoyl-CoA. 9-Carboxy-6-methyl-3,7-dioxononanoyl-CoA + CoA <=> 7-Carboxy-4-methyl-5-oxoheptanoyl-CoA + Acetyl-CoA (R13483, EC 2.3.1.16). Catalysed by acetyl-CoA acyltransferase: K1T34_30920.
* 7-Carboxy-4-methyl-5-oxoheptanoyl-CoA => (2E)-7-Carboxy-4-methyl-5-oxohept-2-enoyl-CoA. 7-Carboxy-4-methyl-5-oxoheptanoyl-CoA + Acceptor <=> (2E)-7-Carboxy-4-methyl-5-oxohept-2-enoyl-CoA + Reduced acceptor (R13484, EC 1.3.99.-). Catalysed by acyl-CoA dehydrogenase: K1T34_30725.
* (25R)-3-Oxocholest-4-en-26-oyl-CoA <=> (25S)-3-Oxocholest-4-en-26-oyl-CoA (R13462, EC 5.1.99.4). Catalysed by alpha-methylacyl-CoA racemase: K1T34_35230.
* 3,24-Dioxocholest-4-en-26-oyl-CoA => Propanoyl-CoA + 3-Oxochol-4-en-24-oyl-CoA. 3,24-Dioxocholest-4-en-26-oyl-CoA + CoA <=> 3-Oxochol-4-en-24-oyl-CoA + Propanoyl-CoA (R13467, EC 2.3.1.16). Catalysed by acetyl-CoA acyltransferase: K1T34_30920.
* 3,22-Dioxochol-4-en-24-oyl-CoA => Acetyl-CoA + 3-Oxopregnene-20-carboxyl-CoA. 3,22-Dioxochol-4-en-24-oyl-CoA + CoA <=> 3-Oxopregnene-20-carboxyl-CoA + Acetyl-CoA (R13471, EC 2.3.1.16). Catalysed by acetyl-CoA acyltransferase: K1T34_30920.
